Pathway: Metabolic pathways - Chitinophaga filiformis (part 1 of 8)
KEGG pathway cfil01100
Organism: Chitinophaga filiformis (Prokaryotes > Bacteria > Bacteroidota > Chitinophaga)
Derived from the reference map by orthology, which does not show that the pathway is active here.
Class: Pathway map

## Fatty acid biosynthesis, elongation (module M00083, complete in this genome)
(1) Acetyl-[acyl-carrier protein] + Malonyl-[acyl-carrier protein] <=> Acetoacetyl-[acp]. Acetyl-[acyl-carrier protein] + Malonyl-[acyl-carrier protein] <=> Acetoacetyl-[acp] + CO2 + Acyl-carrier protein (R04355, EC 2.3.1.179, 2.3.1.41). Catalysed by 3-oxoacyl-[acyl-carrier-protein] synthase I: MYF79_09230, MYF79_09260, MYF79_09285, MYF79_14840, MYF79_29925; 3-oxoacyl-[acyl-carrier-protein] synthase II: fabF (MYF79_00880), fabF (MYF79_01880), fabF (MYF79_15185).
(2) Acetoacetyl-[acp] <=> (3R)-3-Hydroxybutanoyl-[acyl-carrier protein]. (3R)-3-Hydroxybutanoyl-[acyl-carrier protein] + NADP+ <=> Acetoacetyl-[acp] + NADPH + H+ (R04533, EC 1.1.1.100). Catalysed by 3-oxoacyl-[acyl-carrier protein] reductase: MYF79_00765, MYF79_00770, MYF79_00830, fabG (MYF79_04325), MYF79_07345, fabG (MYF79_09225), MYF79_17925, MYF79_22105, MYF79_24455.
(3) (3R)-3-Hydroxybutanoyl-[acyl-carrier protein] <=> But-2-enoyl-[acyl-carrier protein]. (3R)-3-Hydroxybutanoyl-[acyl-carrier protein] <=> But-2-enoyl-[acyl-carrier protein] + H2O (R04428, EC 4.2.1.59). Catalysed by 3-hydroxyacyl-[acyl-carrier-protein] dehydratase: MYF79_09310, MYF79_14835; UDP-3-O-[3-hydroxymyristoyl] N-acetylglucosamine deacetylase / 3-hydroxyacyl-[acyl-carrier-protein] dehydratase: MYF79_06405.
(4) But-2-enoyl-[acyl-carrier protein] <=> Butyryl-[acp]. Butyryl-[acp] + NAD+ <=> But-2-enoyl-[acyl-carrier protein] + NADH + H+ (R04429, EC 1.3.1.9). Catalysed by enoyl-[acyl-carrier protein] reductase I: MYF79_30145; enoyl-[acyl-carrier protein] reductase II: MYF79_32360. Alternatively: Butyryl-[acp] + NADP+ <=> But-2-enoyl-[acyl-carrier protein] + NADPH + H+ (R04430, EC 1.3.1.10). Catalysed by enoyl-[acyl-carrier protein] reductase I: MYF79_30145.
(5) Butyryl-[acp] + Malonyl-[acyl-carrier protein] <=> 3-Oxohexanoyl-[acp]. Butyryl-[acp] + Malonyl-[acyl-carrier protein] <=> 3-Oxohexanoyl-[acp] + CO2 + Acyl-carrier protein (R04952, EC 2.3.1.179, 2.3.1.41). Catalysed by 3-oxoacyl-[acyl-carrier-protein] synthase I: MYF79_09230, MYF79_09260, MYF79_09285, MYF79_14840, MYF79_29925; 3-oxoacyl-[acyl-carrier-protein] synthase II: fabF.
(6) 3-Oxohexanoyl-[acp] <=> (3R)-3-Hydroxyhexanoyl-[acyl-carrier protein]. (3R)-3-Hydroxyhexanoyl-[acyl-carrier protein] + NADP+ <=> 3-Oxohexanoyl-[acp] + NADPH + H+ (R04953, EC 1.1.1.100). Catalysed by 3-oxoacyl-[acyl-carrier protein] reductase: MYF79_00765, MYF79_00770, MYF79_00830, fabG, MYF79_07345, MYF79_17925, MYF79_22105, MYF79_24455.
(7) (3R)-3-Hydroxyhexanoyl-[acyl-carrier protein] <=> trans-Hex-2-enoyl-[acp]. (3R)-3-Hydroxyhexanoyl-[acyl-carrier protein] <=> trans-Hex-2-enoyl-[acp] + H2O (R04954, EC 4.2.1.59). Catalysed by 3-hydroxyacyl-[acyl-carrier-protein] dehydratase: MYF79_09310, MYF79_14835; UDP-3-O-[3-hydroxymyristoyl] N-acetylglucosamine deacetylase / 3-hydroxyacyl-[acyl-carrier-protein] dehydratase: MYF79_06405.
(8) trans-Hex-2-enoyl-[acp] <=> Hexanoyl-[acp]. Hexanoyl-[acp] + NAD+ <=> trans-Hex-2-enoyl-[acp] + NADH + H+ (R04955, EC 1.3.1.9). Catalysed by enoyl-[acyl-carrier protein] reductase I: MYF79_30145; enoyl-[acyl-carrier protein] reductase II: MYF79_32360. Alternatively: Hexanoyl-[acp] + NADP+ <=> trans-Hex-2-enoyl-[acp] + NADPH + H+ (R04956, EC 1.3.1.10). Catalysed by enoyl-[acyl-carrier protein] reductase I: MYF79_30145.
(9) Hexanoyl-[acp] + Malonyl-[acyl-carrier protein] <=> 3-Oxooctanoyl-[acp]. Hexanoyl-[acp] + Malonyl-[acyl-carrier protein] <=> 3-Oxooctanoyl-[acp] + CO2 + Acyl-carrier protein (R04957, EC 2.3.1.179, 2.3.1.41). Catalysed by 3-oxoacyl-[acyl-carrier-protein] synthase I: MYF79_09230, MYF79_09260, MYF79_09285, MYF79_14840, MYF79_29925; 3-oxoacyl-[acyl-carrier-protein] synthase II: fabF.
(10) 3-Oxooctanoyl-[acp] <=> (3R)-3-Hydroxyoctanoyl-[acyl-carrier protein]. (3R)-3-Hydroxyoctanoyl-[acyl-carrier protein] + NADP+ <=> 3-Oxooctanoyl-[acp] + NADPH + H+ (R04536, EC 1.1.1.100). Catalysed by 3-oxoacyl-[acyl-carrier protein] reductase: MYF79_00765, MYF79_00770, MYF79_00830, fabG, MYF79_07345, MYF79_17925, MYF79_22105, MYF79_24455.
(11) (3R)-3-Hydroxyoctanoyl-[acyl-carrier protein] <=> trans-Oct-2-enoyl-[acp]. (3R)-3-Hydroxyoctanoyl-[acyl-carrier protein] <=> trans-Oct-2-enoyl-[acp] + H2O (R04537, EC 4.2.1.59). Catalysed by 3-hydroxyacyl-[acyl-carrier-protein] dehydratase: MYF79_09310, MYF79_14835; UDP-3-O-[3-hydroxymyristoyl] N-acetylglucosamine deacetylase / 3-hydroxyacyl-[acyl-carrier-protein] dehydratase: MYF79_06405.
(12) trans-Oct-2-enoyl-[acp] <=> Octanoyl-[acp]. Octanoyl-[acp] + NAD+ <=> trans-Oct-2-enoyl-[acp] + NADH + H+ (R04958, EC 1.3.1.9). Catalysed by enoyl-[acyl-carrier protein] reductase I: MYF79_30145; enoyl-[acyl-carrier protein] reductase II: MYF79_32360. Alternatively: Octanoyl-[acp] + NADP+ <=> trans-Oct-2-enoyl-[acp] + NADPH + H+ (R04959, EC 1.3.1.10). Catalysed by enoyl-[acyl-carrier protein] reductase I: MYF79_30145.
(13) Octanoyl-[acp] + Malonyl-[acyl-carrier protein] <=> 3-Oxodecanoyl-[acp]. Octanoyl-[acp] + Malonyl-[acyl-carrier protein] <=> 3-Oxodecanoyl-[acp] + CO2 + Acyl-carrier protein (R04960, EC 2.3.1.179, 2.3.1.41). Catalysed by 3-oxoacyl-[acyl-carrier-protein] synthase I: MYF79_09230, MYF79_09260, MYF79_09285, MYF79_14840, MYF79_29925; 3-oxoacyl-[acyl-carrier-protein] synthase II: fabF.
(14) 3-Oxodecanoyl-[acp] <=> (3R)-3-Hydroxydecanoyl-[acyl-carrier protein]. (3R)-3-Hydroxydecanoyl-[acyl-carrier protein] + NADP+ <=> 3-Oxodecanoyl-[acp] + NADPH (R04534, EC 1.1.1.100). Catalysed by 3-oxoacyl-[acyl-carrier protein] reductase: MYF79_00765, MYF79_00770, MYF79_00830, fabG, MYF79_07345, MYF79_17925, MYF79_22105, MYF79_24455.
(15) (3R)-3-Hydroxydecanoyl-[acyl-carrier protein] <=> trans-Dec-2-enoyl-[acp]. (3R)-3-Hydroxydecanoyl-[acyl-carrier protein] <=> trans-Dec-2-enoyl-[acp] + H2O (R04535, EC 4.2.1.59). Catalysed by 3-hydroxyacyl-[acyl-carrier-protein] dehydratase: MYF79_09310, MYF79_14835; UDP-3-O-[3-hydroxymyristoyl] N-acetylglucosamine deacetylase / 3-hydroxyacyl-[acyl-carrier-protein] dehydratase: MYF79_06405.
(16) trans-Dec-2-enoyl-[acp] <=> Decanoyl-[acp]. Decanoyl-[acp] + NAD+ <=> trans-Dec-2-enoyl-[acp] + NADH + H+ (R04961, EC 1.3.1.9). Catalysed by enoyl-[acyl-carrier protein] reductase I: MYF79_30145; enoyl-[acyl-carrier protein] reductase II: MYF79_32360. Alternatively: Decanoyl-[acp] + NADP+ <=> trans-Dec-2-enoyl-[acp] + NADPH + H+ (R04962, EC 1.3.1.10). Catalysed by enoyl-[acyl-carrier protein] reductase I: MYF79_30145.
(17) Decanoyl-[acp] + Malonyl-[acyl-carrier protein] <=> 3-Oxododecanoyl-[acp]. Decanoyl-[acp] + Malonyl-[acyl-carrier protein] <=> 3-Oxododecanoyl-[acp] + CO2 + Acyl-carrier protein (R04963, EC 2.3.1.179, 2.3.1.41). Catalysed by 3-oxoacyl-[acyl-carrier-protein] synthase I: MYF79_09230, MYF79_09260, MYF79_09285, MYF79_14840, MYF79_29925; 3-oxoacyl-[acyl-carrier-protein] synthase II: fabF.
(18) 3-Oxododecanoyl-[acp] <=> (3R)-3-Hydroxydodecanoyl-[acyl-carrier protein]. (3R)-3-Hydroxydodecanoyl-[acyl-carrier protein] + NADP+ <=> 3-Oxododecanoyl-[acp] + NADPH + H+ (R04964, EC 1.1.1.100). Catalysed by 3-oxoacyl-[acyl-carrier protein] reductase: MYF79_00765, MYF79_00770, MYF79_00830, fabG, MYF79_07345, MYF79_17925, MYF79_22105, MYF79_24455.
(19) (3R)-3-Hydroxydodecanoyl-[acyl-carrier protein] <=> trans-Dodec-2-enoyl-[acp]. (3R)-3-Hydroxydodecanoyl-[acyl-carrier protein] <=> trans-Dodec-2-enoyl-[acp] + H2O (R04965, EC 4.2.1.59). Catalysed by 3-hydroxyacyl-[acyl-carrier-protein] dehydratase: MYF79_09310, MYF79_14835; UDP-3-O-[3-hydroxymyristoyl] N-acetylglucosamine deacetylase / 3-hydroxyacyl-[acyl-carrier-protein] dehydratase: MYF79_06405.
(20) trans-Dodec-2-enoyl-[acp] <=> Dodecanoyl-[acyl-carrier protein]. Dodecanoyl-[acyl-carrier protein] + NAD+ <=> trans-Dodec-2-enoyl-[acp] + NADH + H+ (R04724, EC 1.3.1.9). Catalysed by enoyl-[acyl-carrier protein] reductase I: MYF79_30145; enoyl-[acyl-carrier protein] reductase II: MYF79_32360. Alternatively: Dodecanoyl-[acyl-carrier protein] + NADP+ <=> trans-Dodec-2-enoyl-[acp] + NADPH + H+ (R04725, EC 1.3.1.10). Catalysed by enoyl-[acyl-carrier protein] reductase I: MYF79_30145.
(21) Dodecanoyl-[acyl-carrier protein] + Malonyl-[acyl-carrier protein] <=> 3-Oxotetradecanoyl-[acp]. Dodecanoyl-[acyl-carrier protein] + Malonyl-[acyl-carrier protein] <=> 3-Oxotetradecanoyl-[acp] + CO2 + Acyl-carrier protein (R04726, EC 2.3.1.179, 2.3.1.41). Catalysed by 3-oxoacyl-[acyl-carrier-protein] synthase I: MYF79_09230, MYF79_09260, MYF79_09285, MYF79_14840, MYF79_29925; 3-oxoacyl-[acyl-carrier-protein] synthase II: fabF.
(22) 3-Oxotetradecanoyl-[acp] <=> (3R)-3-Hydroxytetradecanoyl-[acyl-carrier protein]. (3R)-3-Hydroxytetradecanoyl-[acyl-carrier protein] + NADP+ <=> 3-Oxotetradecanoyl-[acp] + NADPH + H+ (R04566, EC 1.1.1.100). Catalysed by 3-oxoacyl-[acyl-carrier protein] reductase: MYF79_00765, MYF79_00770, MYF79_00830, fabG, MYF79_07345, MYF79_17925, MYF79_22105, MYF79_24455.
(23) (3R)-3-Hydroxytetradecanoyl-[acyl-carrier protein] <=> trans-Tetradec-2-enoyl-[acp]. (3R)-3-Hydroxytetradecanoyl-[acyl-carrier protein] <=> trans-Tetradec-2-enoyl-[acp] + H2O (R04568, EC 4.2.1.59). Catalysed by 3-hydroxyacyl-[acyl-carrier-protein] dehydratase: MYF79_09310, MYF79_14835; UDP-3-O-[3-hydroxymyristoyl] N-acetylglucosamine deacetylase / 3-hydroxyacyl-[acyl-carrier-protein] dehydratase: MYF79_06405.
(24) trans-Tetradec-2-enoyl-[acp] <=> Tetradecanoyl-[acp]. Tetradecanoyl-[acp] + NAD+ <=> trans-Tetradec-2-enoyl-[acp] + NADH + H+ (R04966, EC 1.3.1.9). Catalysed by enoyl-[acyl-carrier protein] reductase I: MYF79_30145; enoyl-[acyl-carrier protein] reductase II: MYF79_32360. Alternatively: Tetradecanoyl-[acp] + NADP+ <=> trans-Tetradec-2-enoyl-[acp] + NADPH + H+ (R04967, EC 1.3.1.10). Catalysed by enoyl-[acyl-carrier protein] reductase I: MYF79_30145.
(25) Tetradecanoyl-[acp] + Malonyl-[acyl-carrier protein] <=> 3-Oxohexadecanoyl-[acp]. Tetradecanoyl-[acp] + Malonyl-[acyl-carrier protein] <=> 3-Oxohexadecanoyl-[acp] + CO2 + Acyl-carrier protein (R04968, EC 2.3.1.179, 2.3.1.41). Catalysed by 3-oxoacyl-[acyl-carrier-protein] synthase I: MYF79_09230, MYF79_09260, MYF79_09285, MYF79_14840, MYF79_29925; 3-oxoacyl-[acyl-carrier-protein] synthase II: fabF.
(26) 3-Oxohexadecanoyl-[acp] <=> (3R)-3-Hydroxypalmitoyl-[acyl-carrier protein]. (3R)-3-Hydroxypalmitoyl-[acyl-carrier protein] + NADP+ <=> 3-Oxohexadecanoyl-[acp] + NADPH + H+ (R04543, EC 1.1.1.100). Catalysed by 3-oxoacyl-[acyl-carrier protein] reductase: MYF79_00765, MYF79_00770, MYF79_00830, fabG, MYF79_07345, MYF79_17925, MYF79_22105, MYF79_24455.
(27) (3R)-3-Hydroxypalmitoyl-[acyl-carrier protein] <=> trans-Hexadec-2-enoyl-[acp]. (3R)-3-Hydroxypalmitoyl-[acyl-carrier protein] <=> trans-Hexadec-2-enoyl-[acp] + H2O (R04544, EC 4.2.1.59). Catalysed by 3-hydroxyacyl-[acyl-carrier-protein] dehydratase: MYF79_09310, MYF79_14835; UDP-3-O-[3-hydroxymyristoyl] N-acetylglucosamine deacetylase / 3-hydroxyacyl-[acyl-carrier-protein] dehydratase: MYF79_06405.
(28) trans-Hexadec-2-enoyl-[acp] <=> Hexadecanoyl-[acp]. Hexadecanoyl-[acp] + NAD+ <=> trans-Hexadec-2-enoyl-[acp] + NADH + H+ (R04969, EC 1.3.1.9). Catalysed by enoyl-[acyl-carrier protein] reductase I: MYF79_30145; enoyl-[acyl-carrier protein] reductase II: MYF79_32360. Alternatively: Hexadecanoyl-[acp] + NADP+ <=> trans-Hexadec-2-enoyl-[acp] + NADPH + H+ (R04970, EC 1.3.1.10). Catalysed by enoyl-[acyl-carrier protein] reductase I: MYF79_30145.

## Citrate cycle (TCA cycle, Krebs cycle) (module M00009, complete in this genome)
(1) Acetyl-CoA + Oxaloacetate <=> Citrate. Citrate + CoA <=> Acetyl-CoA + H2O + Oxaloacetate (R00351, EC 2.3.3.1). Catalysed by citrate synthase: MYF79_30280.
(2) Citrate <=> Isocitrate. Citrate <=> cis-Aconitate + H2O (R01325, EC 4.2.1.3). Catalysed by aconitate hydratase: MYF79_10050. Then: Isocitrate <=> cis-Aconitate + H2O (R01900, EC 4.2.1.3). Catalysed by aconitate hydratase: MYF79_10050. Alternatively: Citrate <=> Isocitrate (R01324, EC 4.2.1.3). Catalysed by aconitate hydratase: MYF79_10050.
(3) Isocitrate <=> 2-Oxoglutarate. Isocitrate + NADP+ <=> Oxalosuccinate + NADPH + H+ (R01899, EC 1.1.1.42). Catalysed by isocitrate dehydrogenase: icd (MYF79_28895), MYF79_28900. Then: Oxalosuccinate <=> 2-Oxoglutarate + CO2 (R00268, EC 1.1.1.42). Catalysed by isocitrate dehydrogenase: icd, MYF79_28900. Alternatively: Isocitrate + NADP+ <=> 2-Oxoglutarate + CO2 + NADPH + H+ (R00267, EC 1.1.1.42). Catalysed by isocitrate dehydrogenase: icd, MYF79_28900.
(4) 2-Oxoglutarate + Enzyme N6-(lipoyl)lysine => [Dihydrolipoyllysine-residue succinyltransferase] S-succinyldihydrolipoyllysine. 2-Oxoglutarate + Thiamin diphosphate <=> 3-Carboxy-1-hydroxypropyl-ThPP + CO2 (R00621, EC 1.2.4.2). Catalysed by 2-oxoglutarate dehydrogenase E1 component: MYF79_29900. Then: 3-Carboxy-1-hydroxypropyl-ThPP + Enzyme N6-(lipoyl)lysine <=> [Dihydrolipoyllysine-residue succinyltransferase] S-succinyldihydrolipoyllysine + Thiamin diphosphate (R03316, EC 1.2.4.2). Catalysed by 2-oxoglutarate dehydrogenase E1 component: MYF79_29900. Alternatively: 2-Oxoglutarate + Enzyme N6-(lipoyl)lysine <=> [Dihydrolipoyllysine-residue succinyltransferase] S-succinyldihydrolipoyllysine + CO2 (R01700, EC 1.2.4.2). Catalysed by 2-oxoglutarate dehydrogenase E1 component: MYF79_29900.
(5) [Dihydrolipoyllysine-residue succinyltransferase] S-succinyldihydrolipoyllysine => Succinyl-CoA + Enzyme N6-(dihydrolipoyl)lysine. Succinyl-CoA + Enzyme N6-(dihydrolipoyl)lysine <=> CoA + [Dihydrolipoyllysine-residue succinyltransferase] S-succinyldihydrolipoyllysine (R02570, EC 2.3.1.61). Catalysed by 2-oxoglutarate dehydrogenase E2 component (dihydrolipoamide succinyltransferase): MYF79_11500, odhB (MYF79_29895).
(6) Enzyme N6-(dihydrolipoyl)lysine <=> Enzyme N6-(lipoyl)lysine. Enzyme N6-(dihydrolipoyl)lysine + NAD+ <=> Enzyme N6-(lipoyl)lysine + NADH + H+ (R07618, EC 1.8.1.4). Catalysed by dihydrolipoyl dehydrogenase: lpdA (MYF79_27150).
- Alternative to steps 4-5: 2-Oxoglutarate <=> Succinyl-CoA. 2 Reduced ferredoxin + Succinyl-CoA + CO2 + 2 H+ <=> 2 Oxidized ferredoxin + 2-Oxoglutarate + CoA (R01197, EC 1.2.7.11, 1.2.7.3). Catalysed by 2-oxoglutarate/2-oxoacid ferredoxin oxidoreductase subunit alpha: MYF79_05800; 2-oxoglutarate/2-oxoacid ferredoxin oxidoreductase subunit beta: MYF79_05125.
(7) Succinyl-CoA <=> Succinate. ATP + Succinate + CoA <=> ADP + Orthophosphate + Succinyl-CoA (R00405, EC 6.2.1.5). Catalysed by succinyl-CoA synthetase alpha subunit: sucD (MYF79_06095); succinyl-CoA synthetase beta subunit: sucC (MYF79_28930).
(8) Succinate <=> Fumarate. Quinone + Succinate <=> Hydroquinone + Fumarate (R02164, EC 1.3.5.1). Catalysed by succinate dehydrogenase flavoprotein subunit: MYF79_28595; succinate dehydrogenase iron-sulfur subunit: MYF79_28590; succinate dehydrogenase cytochrome b subunit: MYF79_28600, MYF79_31555.
(9) Fumarate <=> (S)-Malate. (S)-Malate <=> Fumarate + H2O (R01082, EC 4.2.1.2). Catalysed by fumarate hydratase, class II: fumC (MYF79_01260).
(10) (S)-Malate <=> Oxaloacetate. (S)-Malate + NAD+ <=> Oxaloacetate + NADH + H+ (R00342, EC 1.1.1.37). Catalysed by malate dehydrogenase: mdh (MYF79_08345). Alternatively: (S)-Malate + Quinone <=> Oxaloacetate + Hydroquinone (R00361, EC 1.1.5.4). Catalysed by malate dehydrogenase (quinone): MYF79_11760.

## Tetrahydrofolate biosynthesis, GTP => THF (module M00126, complete in this genome)
(1) GTP <=> Formamidopyrimidine nucleoside triphosphate. GTP + H2O <=> Formamidopyrimidine nucleoside triphosphate (R00428, EC 3.5.4.16). Catalysed by GTP cyclohydrolase IA: folE (MYF79_30490).
(2) Formamidopyrimidine nucleoside triphosphate <=> 2,5-Diaminopyrimidine nucleoside triphosphate. Formamidopyrimidine nucleoside triphosphate + H2O <=> 2,5-Diaminopyrimidine nucleoside triphosphate + Formate (R05046, EC 3.5.4.16). Catalysed by GTP cyclohydrolase IA: folE.
(3) 2,5-Diaminopyrimidine nucleoside triphosphate <=> 2,5-Diamino-6-(5'-triphosphoryl-3',4'-trihydroxy-2'-oxopentyl)-amino-4-oxopyrimidine (R05048, EC 3.5.4.16). Catalysed by GTP cyclohydrolase IA: folE.
(4) 2,5-Diamino-6-(5'-triphosphoryl-3',4'-trihydroxy-2'-oxopentyl)-amino-4-oxopyrimidine <=> 7,8-Dihydroneopterin 3'-triphosphate. 7,8-Dihydroneopterin 3'-triphosphate + H2O <=> 2,5-Diamino-6-(5'-triphosphoryl-3',4'-trihydroxy-2'-oxopentyl)-amino-4-oxopyrimidine (R04639, EC 3.5.4.16). Catalysed by GTP cyclohydrolase IA: folE.
(5) 7,8-Dihydroneopterin 3'-triphosphate <=> Dihydroneopterin phosphate. Reaction R04638. No gene is listed for this step.
(6) Dihydroneopterin phosphate <=> 7,8-Dihydroneopterin. Reaction R04621. No gene is listed for this step.
- Alternative to steps 5-6: 7,8-Dihydroneopterin 3'-triphosphate <=> 7,8-Dihydroneopterin. 7,8-Dihydroneopterin 3'-triphosphate + 3 H2O <=> 7,8-Dihydroneopterin + 3 Orthophosphate (R04620, EC 3.1.3.1). Catalysed by alkaline phosphatase: MYF79_00030.
(7) 7,8-Dihydroneopterin <=> 6-(Hydroxymethyl)-7,8-dihydropterin. 7,8-Dihydroneopterin <=> Glycolaldehyde + 6-(Hydroxymethyl)-7,8-dihydropterin (R03504, EC 4.1.2.25). Catalysed by 7,8-dihydroneopterin aldolase/epimerase/oxygenase: MYF79_27000.
(8) 6-(Hydroxymethyl)-7,8-dihydropterin <=> 6-Hydroxymethyl-7,8-dihydropterin diphosphate. ATP + 6-(Hydroxymethyl)-7,8-dihydropterin <=> AMP + 6-Hydroxymethyl-7,8-dihydropterin diphosphate (R03503, EC 2.7.6.3). Catalysed by 2-amino-4-hydroxy-6-hydroxymethyldihydropteridine diphosphokinase: folK (MYF79_25260).
(9) From the product of step 7: 6-(Hydroxymethyl)-7,8-dihydropterin <=> Dihydropteroate. 6-(Hydroxymethyl)-7,8-dihydropterin + 4-Aminobenzoate <=> Dihydropteroate + H2O (R03066, EC 2.5.1.15). Catalysed by dihydropteroate synthase: folP (MYF79_22690).
(10) From the product of step 8: 6-Hydroxymethyl-7,8-dihydropterin diphosphate <=> Dihydropteroate. 6-Hydroxymethyl-7,8-dihydropterin diphosphate + 4-Aminobenzoate <=> Diphosphate + Dihydropteroate (R03067, EC 2.5.1.15). Catalysed by dihydropteroate synthase: folP.
(11) Dihydropteroate <=> Dihydrofolate. ATP + Dihydropteroate + L-Glutamate <=> ADP + Orthophosphate + Dihydrofolate (R02237, EC 6.3.2.12, 6.3.2.17). Catalysed by dihydrofolate synthase / folylpolyglutamate synthase: MYF79_22380.
(12) Dihydrofolate <=> Tetrahydrofolate. Tetrahydrofolate + NAD+ <=> Dihydrofolate + NADH + H+ (R00936, EC 1.5.1.3). Catalysed by dihydrofolate reductase: MYF79_11175, MYF79_14225. Alternatively: Tetrahydrofolate + NADP+ <=> Dihydrofolate + NADPH + H+ (R00939, EC 1.5.1.3). Catalysed by dihydrofolate reductase: MYF79_11175, MYF79_14225.

## Pentose phosphate pathway (Pentose phosphate cycle) (module M00004, complete in this genome)
(1) beta-D-Glucose 6-phosphate <=> D-Glucono-1,5-lactone 6-phosphate. beta-D-Glucose 6-phosphate + NADP+ <=> D-Glucono-1,5-lactone 6-phosphate + NADPH + H+ (R02736, EC 1.1.1.363, 1.1.1.49). Catalysed by glucose-6-phosphate 1-dehydrogenase: zwf (MYF79_07430). Alternatively: beta-D-Glucose 6-phosphate + NAD+ <=> D-Glucono-1,5-lactone 6-phosphate + NADH + H+ (R10907, EC 1.1.1.363). Catalysed by glucose-6-phosphate 1-dehydrogenase: zwf.
(2) D-Glucono-1,5-lactone 6-phosphate <=> 6-Phospho-D-gluconate. D-Glucono-1,5-lactone 6-phosphate + H2O <=> 6-Phospho-D-gluconate (R02035, EC 3.1.1.31). Catalysed by 6-phosphogluconolactonase: pgl (MYF79_07435); 6-phosphogluconolactonase: MYF79_03740, MYF79_23025.
(3) 6-Phospho-D-gluconate <=> D-Ribulose 5-phosphate. 6-Phospho-D-gluconate + NADP+ <=> D-Ribulose 5-phosphate + CO2 + NADPH + H+ (R01528, EC 1.1.1.44). Catalysed by 6-phosphogluconate dehydrogenase: gndA (MYF79_07425). Alternatively: 6-Phospho-D-gluconate + NAD+ <=> D-Ribulose 5-phosphate + CO2 + NADH + H+ (R10221, EC 1.1.1.343). Catalysed by 6-phosphogluconate dehydrogenase: gndA.
(4) D-Ribulose 5-phosphate <=> D-Xylulose 5-phosphate (R01529, EC 5.1.3.1). Catalysed by ribulose-phosphate 3-epimerase: rpe (MYF79_22535).
(5) From the product of step 3: D-Ribulose 5-phosphate <=> D-Ribose 5-phosphate. D-Ribose 5-phosphate <=> D-Ribulose 5-phosphate (R01056, EC 5.3.1.6). Catalysed by ribose 5-phosphate isomerase A: rpiA (MYF79_03800), rpiA (MYF79_11985); ribose 5-phosphate isomerase B: rpiB (MYF79_05065).
(6) D-Ribose 5-phosphate + D-Xylulose 5-phosphate <=> Sedoheptulose 7-phosphate + D-Glyceraldehyde 3-phosphate. Sedoheptulose 7-phosphate + D-Glyceraldehyde 3-phosphate <=> D-Ribose 5-phosphate + D-Xylulose 5-phosphate (R01641, EC 2.2.1.1). Catalysed by transketolase: MYF79_01010, MYF79_02025.
(7) Sedoheptulose 7-phosphate + D-Glyceraldehyde 3-phosphate <=> D-Erythrose 4-phosphate + D-Fructose 6-phosphate (R08575, EC 2.2.1.2). Catalysed by transaldolase: fsa (MYF79_08460).
(8) D-Erythrose 4-phosphate + D-Xylulose 5-phosphate <=> D-Fructose 6-phosphate + D-Glyceraldehyde 3-phosphate. D-Fructose 6-phosphate + D-Glyceraldehyde 3-phosphate <=> D-Erythrose 4-phosphate + D-Xylulose 5-phosphate (R01067, EC 2.2.1.1). Catalysed by transketolase: MYF79_01010, MYF79_02025.
(9) D-Fructose 6-phosphate <=> alpha-D-Glucose 6-phosphate. alpha-D-Glucose 6-phosphate <=> D-Fructose 6-phosphate (R13199, EC 5.3.1.9). Catalysed by glucose-6-phosphate isomerase: pgi (MYF79_22825).
(10) alpha-D-Glucose 6-phosphate <=> beta-D-Glucose 6-phosphate (R02739, EC 5.3.1.9). Catalysed by glucose-6-phosphate isomerase: pgi.

## Valine/isoleucine biosynthesis, pyruvate => valine / 2-oxobutanoate => isoleucine (module M00019, complete in this genome)
(1) Pyruvate <=> (S)-2-Acetolactate. (S)-2-Acetolactate + CO2 <=> 2 Pyruvate (R00226, EC 2.2.1.6). Catalysed by acetolactate synthase I/II/III large subunit: ilvB (MYF79_09560); acetolactate synthase I/III small subunit: ilvN (MYF79_09565).
(2) (S)-2-Acetolactate <=> 3-Hydroxy-3-methyl-2-oxobutanoic acid (R05071, EC 1.1.1.86). Catalysed by ketol-acid reductoisomerase: ilvC (MYF79_09570).
(3) 3-Hydroxy-3-methyl-2-oxobutanoic acid => (R)-2,3-Dihydroxy-3-methylbutanoate. (R)-2,3-Dihydroxy-3-methylbutanoate + NADP+ <=> 3-Hydroxy-3-methyl-2-oxobutanoic acid + NADPH + H+ (R04440, EC 1.1.1.86). Catalysed by ketol-acid reductoisomerase: ilvC.
- Alternative to steps 2-3: (S)-2-Acetolactate => (R)-2,3-Dihydroxy-3-methylbutanoate. (R)-2,3-Dihydroxy-3-methylbutanoate + NADP+ <=> (S)-2-Acetolactate + NADPH + H+ (R04439, EC 1.1.1.86). Catalysed by ketol-acid reductoisomerase: ilvC.
(4) (R)-2,3-Dihydroxy-3-methylbutanoate <=> 3-Methyl-2-oxobutanoic acid. (R)-2,3-Dihydroxy-3-methylbutanoate <=> 3-Methyl-2-oxobutanoic acid + H2O (R04441, EC 4.2.1.9). Catalysed by dihydroxy-acid dehydratase: ilvD (MYF79_09555).
(5) 3-Methyl-2-oxobutanoic acid <=> L-Valine. L-Valine + 2-Oxoglutarate <=> 3-Methyl-2-oxobutanoic acid + L-Glutamate (R01214, EC 2.6.1.42). Catalysed by branched-chain amino acid aminotransferase: MYF79_08085, MYF79_09550, MYF79_30515.
(6) New starting compound: 2-Oxobutanoate <=> (S)-2-Aceto-2-hydroxybutanoate. Pyruvate + 2-Oxobutanoate <=> (S)-2-Aceto-2-hydroxybutanoate + CO2 (R08648, EC 2.2.1.6). Catalysed by acetolactate synthase I/II/III large subunit: ilvB; acetolactate synthase I/III small subunit: ilvN.
(7) (S)-2-Aceto-2-hydroxybutanoate <=> (R)-3-Hydroxy-3-methyl-2-oxopentanoate (R05069, EC 1.1.1.86). Catalysed by ketol-acid reductoisomerase: ilvC.
(8) (R)-3-Hydroxy-3-methyl-2-oxopentanoate => (R)-2,3-Dihydroxy-3-methylpentanoate. (R)-2,3-Dihydroxy-3-methylpentanoate + NADP+ <=> (R)-3-Hydroxy-3-methyl-2-oxopentanoate + NADPH + H+ (R05068, EC 1.1.1.86). Catalysed by ketol-acid reductoisomerase: ilvC.
(9) (R)-2,3-Dihydroxy-3-methylpentanoate <=> (S)-3-Methyl-2-oxopentanoic acid. (R)-2,3-Dihydroxy-3-methylpentanoate <=> (S)-3-Methyl-2-oxopentanoic acid + H2O (R05070, EC 4.2.1.9). Catalysed by dihydroxy-acid dehydratase: ilvD.
(10) (S)-3-Methyl-2-oxopentanoic acid <=> L-Isoleucine. L-Isoleucine + 2-Oxoglutarate <=> (S)-3-Methyl-2-oxopentanoic acid + L-Glutamate (R02199, EC 2.6.1.42). Catalysed by branched-chain amino acid aminotransferase: MYF79_08085, MYF79_09550, MYF79_30515.

## De novo purine biosynthesis, PRPP + glutamine => IMP (module M00048, complete in this genome)
(1) 5-Phospho-alpha-D-ribose 1-diphosphate + L-Glutamine <=> 5-Phosphoribosylamine. 5-Phosphoribosylamine + Diphosphate + L-Glutamate <=> L-Glutamine + 5-Phospho-alpha-D-ribose 1-diphosphate + H2O (R01072, EC 2.4.2.14). Catalysed by amidophosphoribosyltransferase: MYF79_03285.
(2) 5-Phosphoribosylamine <=> 5'-Phosphoribosylglycinamide. ATP + 5-Phosphoribosylamine + Glycine <=> ADP + Orthophosphate + 5'-Phosphoribosylglycinamide (R04144, EC 6.3.4.13). Catalysed by phosphoribosylamine---glycine ligase: purD (MYF79_01060).
(3) 5'-Phosphoribosylglycinamide <=> 5'-Phosphoribosyl-N-formylglycinamide. 10-Formyltetrahydrofolate + 5'-Phosphoribosylglycinamide <=> Tetrahydrofolate + 5'-Phosphoribosyl-N-formylglycinamide (R04325, EC 2.1.2.2). Catalysed by phosphoribosylglycinamide formyltransferase 1: purN (MYF79_02725).
(4) 5'-Phosphoribosyl-N-formylglycinamide <=> 2-(Formamido)-N1-(5'-phosphoribosyl)acetamidine. ATP + 5'-Phosphoribosyl-N-formylglycinamide + L-Glutamine + H2O <=> ADP + Orthophosphate + 2-(Formamido)-N1-(5'-phosphoribosyl)acetamidine + L-Glutamate (R04463, EC 6.3.5.3). Catalysed by phosphoribosylformylglycinamidine synthase subunit PurS: purS (MYF79_30330); phosphoribosylformylglycinamidine synthase subunit PurQ / glutaminase: purQ (MYF79_30835); phosphoribosylformylglycinamidine synthase subunit PurL: purL (MYF79_08380).
(5) 2-(Formamido)-N1-(5'-phosphoribosyl)acetamidine <=> Aminoimidazole ribotide. ATP + 2-(Formamido)-N1-(5'-phosphoribosyl)acetamidine <=> ADP + Orthophosphate + Aminoimidazole ribotide (R04208, EC 6.3.3.1). Catalysed by phosphoribosylformylglycinamidine cyclo-ligase: MYF79_28530.
(6) Aminoimidazole ribotide <=> 5-Carboxyamino-1-(5-phospho-D-ribosyl)imidazole. ATP + Aminoimidazole ribotide + HCO3- <=> ADP + Orthophosphate + 5-Carboxyamino-1-(5-phospho-D-ribosyl)imidazole (R07404, EC 6.3.4.18). Catalysed by 5-(carboxyamino)imidazole ribonucleotide synthase: MYF79_12565.
(7) 5-Carboxyamino-1-(5-phospho-D-ribosyl)imidazole <=> 1-(5-Phospho-D-ribosyl)-5-amino-4-imidazolecarboxylate (R07405, EC 5.4.99.18). Catalysed by 5-(carboxyamino)imidazole ribonucleotide mutase: purE (MYF79_12570).
(8) 1-(5-Phospho-D-ribosyl)-5-amino-4-imidazolecarboxylate <=> 1-(5'-Phosphoribosyl)-5-amino-4-(N-succinocarboxamide)-imidazole. ATP + 1-(5-Phospho-D-ribosyl)-5-amino-4-imidazolecarboxylate + L-Aspartate <=> ADP + Orthophosphate + 1-(5'-Phosphoribosyl)-5-amino-4-(N-succinocarboxamide)-imidazole (R04591, EC 6.3.2.6). Catalysed by phosphoribosylaminoimidazole-succinocarboxamide synthase: MYF79_22840.
(9) 1-(5'-Phosphoribosyl)-5-amino-4-(N-succinocarboxamide)-imidazole <=> 1-(5'-Phosphoribosyl)-5-amino-4-imidazolecarboxamide. 1-(5'-Phosphoribosyl)-5-amino-4-(N-succinocarboxamide)-imidazole <=> Fumarate + 1-(5'-Phosphoribosyl)-5-amino-4-imidazolecarboxamide (R04559, EC 4.3.2.2). Catalysed by adenylosuccinate lyase: purB (MYF79_18315).
(10) 1-(5'-Phosphoribosyl)-5-amino-4-imidazolecarboxamide <=> 1-(5'-Phosphoribosyl)-5-formamido-4-imidazolecarboxamide. 10-Formyltetrahydrofolate + 1-(5'-Phosphoribosyl)-5-amino-4-imidazolecarboxamide <=> Tetrahydrofolate + 1-(5'-Phosphoribosyl)-5-formamido-4-imidazolecarboxamide (R04560, EC 2.1.2.3). Catalysed by phosphoribosylaminoimidazolecarboxamide formyltransferase / IMP cyclohydrolase: purH (MYF79_04630).
(11) 1-(5'-Phosphoribosyl)-5-formamido-4-imidazolecarboxamide <=> IMP. IMP + H2O <=> 1-(5'-Phosphoribosyl)-5-formamido-4-imidazolecarboxamide (R01127, EC 3.5.4.10). Catalysed by phosphoribosylaminoimidazolecarboxamide formyltransferase / IMP cyclohydrolase: purH.

## Glycolysis (Embden-Meyerhof pathway), glucose => pyruvate (module M00001, complete in this genome)
(1) alpha-D-Glucose <=> alpha-D-Glucose 6-phosphate. ATP + alpha-D-Glucose <=> ADP + alpha-D-Glucose 6-phosphate (R01786, EC 2.7.1.2). Catalysed by glucokinase: MYF79_28720. Alternatively: Polyphosphate + alpha-D-Glucose <=> Polyphosphate + alpha-D-Glucose 6-phosphate (R02189, EC 2.7.1.63). Catalysed by polyphosphate glucokinase: MYF79_17125.
(2) alpha-D-Glucose 6-phosphate <=> D-Fructose 6-phosphate. Reaction R13199 (pgi), as in step 9 of module M00004.
(3) D-Fructose 6-phosphate <=> D-Fructose 1,6-bisphosphate. ATP + D-Fructose 6-phosphate <=> ADP + D-Fructose 1,6-bisphosphate (R00756, EC 2.7.1.11). Catalysed by 6-phosphofructokinase 1: pfkA (MYF79_11455); 6-phosphofructokinase 2: MYF79_15695.
(4) D-Fructose 1,6-bisphosphate <=> Glycerone phosphate + D-Glyceraldehyde 3-phosphate (R01068, EC 4.1.2.13). Catalysed by fructose-bisphosphate aldolase, class II: fbaA (MYF79_19550); fructose-bisphosphate aldolase, class I: MYF79_16920.
(5) Glycerone phosphate <=> D-Glyceraldehyde 3-phosphate. D-Glyceraldehyde 3-phosphate <=> Glycerone phosphate (R01015, EC 5.3.1.1). Catalysed by triosephosphate isomerase (TIM): tpiA (MYF79_26870).
(6) D-Glyceraldehyde 3-phosphate <=> 3-Phospho-D-glyceroyl phosphate. D-Glyceraldehyde 3-phosphate + Orthophosphate + NAD+ <=> 3-Phospho-D-glyceroyl phosphate + NADH + H+ (R01061, EC 1.2.1.12). Catalysed by glyceraldehyde 3-phosphate dehydrogenase (phosphorylating): gap (MYF79_06940), gap (MYF79_22905), MYF79_28165.
(7) 3-Phospho-D-glyceroyl phosphate <=> 3-Phospho-D-glycerate. ATP + 3-Phospho-D-glycerate <=> ADP + 3-Phospho-D-glyceroyl phosphate (R01512, EC 2.7.2.3). Catalysed by phosphoglycerate kinase: MYF79_06945.
(8) 3-Phospho-D-glycerate <=> 2-Phospho-D-glycerate. 2-Phospho-D-glycerate <=> 3-Phospho-D-glycerate (R01518, EC 5.4.2.12). Catalysed by 2,3-bisphosphoglycerate-independent phosphoglycerate mutase: gpmI (MYF79_02450).
(9) 2-Phospho-D-glycerate <=> Phosphoenolpyruvate. 2-Phospho-D-glycerate <=> Phosphoenolpyruvate + H2O (R00658, EC 4.2.1.11). Catalysed by enolase 1/2/3: eno (MYF79_05840).
(10) Phosphoenolpyruvate <=> Pyruvate. ATP + Pyruvate <=> ADP + Phosphoenolpyruvate (R00200, EC 2.7.1.40). Catalysed by pyruvate kinase: pyk (MYF79_11450).

## Heme biosynthesis, plants and bacteria, glutamate => heme (module M00121, complete in this genome)
(1) L-Glutamate <=> L-Glutamyl-tRNA(Glu). tRNA(Glu) + L-Glutamate + ATP <=> L-Glutamyl-tRNA(Glu) + Diphosphate + AMP (R05578, EC 6.1.1.17). Catalysed by glutamyl-tRNA synthetase: gltX (MYF79_01285).
(2) L-Glutamyl-tRNA(Glu) <=> (S)-4-Amino-5-oxopentanoate. L-Glutamyl-tRNA(Glu) + NADPH + H+ <=> (S)-4-Amino-5-oxopentanoate + tRNA(Glu) + NADP+ (R04109, EC 1.2.1.70). Catalysed by glutamyl-tRNA reductase: hemA (MYF79_28420).
